beta-Alanine Metabolism (SMP0427842)

Organism: Yersinia pseudotuberculosis PB1/+
Category: Metabolite Pathway / Metabolic
Propagated by homology from SMP0000915

Summary:
Beta-Alanine metabolism starts as a product of aspartate metabolism. Aspartate is decarboxylated by aspartate 1-decarboxylase, releasing carbon dioxide and beta-alanine. Beta-Alanine is then metabolized through a pantothenate synthease resulting in pantothenic acid. Pantothenic acid then undergoes phosphorylation through an ATP-driven pantothenate kinase, resulting in D-4-phosphopantothenate. Pantothenate, vitamin B5, is a precursor for synthesis of 4'-phosphopantetheine moiety of coenzyme A and acyl carrier protein. Plants and microorganisms can synthesize pantothenate de novo, but animals must obtain it from diet. Enzymes of beta-alanine metabolism are targets for anti-microbial drugs.